Microcystis_aeruginosa_PCC_9443_net_KBase_model (jackmeersman/ComputationalBiologyResearch): Nicotinate and nicotinamide metabolism
Organism: Microcystis aeruginosa PCC 9443
11 reactions and 13 genes.
The model file names no subsystems; reactions are grouped by the subsystem or pathway that their identifiers have in BiGG, VMH, KEGG or MetaCyc, so a group may be only a fragment of its pathway.

1. NADPH:NAD+ oxidoreductase (B-specific) (rxn00083_c0), EC 1.6.1.1, 1.6.1.2, 1.6.1.3
   NAD + NADPH <=> NADH + NADP  (cytosol_0)
   Genes: ((kb|g.24952.CDS.1416 or kb|g.24952.CDS.1201)) or ((kb|g.24952.CDS.1993))

2. ATP:N-ribosylnicotinamide 5'-phosphotransferase (rxn01671_c0), EC 2.7.1.22
   ATP + N-Ribosylnicotinamide <=> ADP + H+ + Nicotinamide ribonucleotide  (cytosol_0)
   Genes: kb|g.24952.CDS.224

3. ATP:nicotinamide-nucleotide adenylyltransferase (rxn00105_c0), EC 2.7.7.1, 2.7.7.18
   ATP + Nicotinamide ribonucleotide <=> NAD + PPi  (cytosol_0)
   Genes: ((kb|g.24952.CDS.4799 or kb|g.24952.CDS.1162)) or ((kb|g.24952.CDS.2539))

4. ATP:NAD+ 2'-phosphotransferase (rxn00077_c0), EC 2.7.1.23
   ATP + NAD <=> NADP + ADP + H+  (cytosol_0)
   Genes: kb|g.24952.CDS.4208 or kb|g.24952.CDS.5382

5. L aspartate oxygen oxidoreductase (rxn00338_c0), EC 1.4.3.16
   O2 + L-Aspartate => H2O2 + H+ + Iminoaspartate  (cytosol_0)
   Genes: kb|g.24952.CDS.635

6. glycerone phosphate iminosuccinate alkyltransferase cyclizing (rxn02988_c0), EC 2.5.1.72
   Glycerone-phosphate + Iminoaspartate => 2 H2O + Phosphate + Quinolinate  (cytosol_0)
   Genes: kb|g.24952.CDS.5248

7. Nicotinate nucleotide pyrophosphate phosphoribosyltransferase carboxylating (rxn02402_c0), EC 2.4.2.19
   H+ + PRPP + Quinolinate => CO2 + PPi + Nicotinate ribonucleotide  (cytosol_0)
   Genes: kb|g.24952.CDS.5213

8. ATP:nicotinamide-nucleotide adenylyltransferase (rxn02155_c0), EC 2.7.7.1, 2.7.7.18
   ATP + Nicotinate ribonucleotide <=> PPi + Deamido-NAD  (cytosol_0)
   Genes: ((kb|g.24952.CDS.2539)) or ((kb|g.24952.CDS.4799 or kb|g.24952.CDS.1162)) or ((kb|g.24952.CDS.2539))

9. Deamido-NAD+:L-glutamine amido-ligase (AMP-forming) (rxn00190_c0), EC 6.3.5.1
   H2O + ATP + L-Glutamine + Deamido-NAD => NAD + PPi + AMP + L-Glutamate + 2 H+  (cytosol_0)
   Genes: kb|g.24952.CDS.2239

10. deamido NAD ammonia ligase AMP forming (rxn00138_c0), EC 6.3.1.5, 6.3.5.1
   ATP + NH3 + Deamido-NAD => NAD + PPi + AMP + 2 H+  (cytosol_0)
   Genes: kb|g.24952.CDS.2239

11. Nicotinate D ribonucleotide diphosphate phosphoribosyltransferase (rxn01265_c0), EC 2.4.2.11
   Niacin + PRPP => PPi + Nicotinate ribonucleotide  (cytosol_0)
   Genes: unknown gene

Genes: kb|g.24952.CDS.5248, kb|g.24952.CDS.2239, kb|g.24952.CDS.5213, kb|g.24952.CDS.2539, kb|g.24952.CDS.4799, kb|g.24952.CDS.1162, kb|g.24952.CDS.1416, kb|g.24952.CDS.1201, kb|g.24952.CDS.1993, kb|g.24952.CDS.224, kb|g.24952.CDS.4208, kb|g.24952.CDS.5382, kb|g.24952.CDS.635